One subsystem of BT (cumbof/muODE), a genome-scale metabolic model of an organism or community that the file does not name: 5 reactions and 1 gene.

1. alpha-D-Glucose 1-phosphate 1,6-phosphomutase, EC 5.4.2.2
   Glucose-1-phosphate ⇌ D-glucose-6-phosphate  (cytosol)
   Genes: CP092641_1_4283

2. D-Ribose 1,5-phosphomutase, EC 5.4.2.2
   Ribose 1-phosphate ⇌ ribose-5-phosphate  (cytosol)
   Genes: CP092641_1_4283

3. alpha-D-Hexose 1-phosphate 1,6-phosphomutase, EC 5.4.2.2
   alpha-D-Hexose 1-phosphate ⇌ alpha-D-Hexose 6-phosphate  (cytosol)
   Genes: CP092641_1_4283

4. alpha-D-glucose 1,6-phosphomutase, EC 5.4.2.2
   Glucose-1-phosphate ⇌ beta-D-Glucose 6-phosphate  (cytosol)
   Genes: CP092641_1_4283

5. D-Ribose 1,5-phosphomutase, EC 5.4.2.2
   Ribose 1-phosphate ⇌ alpha-D-Ribose 5-phosphate  (cytosol)
   Genes: CP092641_1_4283

Subsystem: UDP-alpha-D-glucose biosynthesis I